Cardiolipin Biosynthesis CL(8:0/14:0/a-15:0/i-18:0) (SMP0309065)

Organism: Mus musculus
Category: Metabolite Pathway / Metabolic

Description
Cardiolipin (CL) is an important component of the inner mitochondrial membrane where it constitutes about 20% of the total lipid composition. It is essential for the optimal function of numerous enzymes that are involved in mitochondrial energy metabolism (Wikipedia). Cardiolipin biosynthesis occurs mainly in the mitochondria, but there also exists an alternative synthesis route for CDP-diacylglycerol that takes place in the endoplasmic reticulum. This second route may supplement this pathway. All membrane-localized enzymes are coloured dark green in the image. First, dihydroxyacetone phosphate (or glycerone phosphate) from glycolysis is used by the cytosolic enzyme glycerol-3-phosphate dehydrogenase [NAD(+)] to synthesize sn-glycerol 3-phosphate. Second, the mitochondrial outer membrane enzyme glycerol-3-phosphate acyltransferase esterifies an acyl-group to the sn-1 position of sn-glycerol 3-phosphate to form 1-acyl-sn-glycerol 3-phosphate (lysophosphatidic acid or LPA). Third, the enzyme 1-acyl-sn-glycerol-3-phosphate acyltransferase converts LPA into phosphatidic acid (PA or 1,2-diacyl-sn-glycerol 3-phosphate) by esterifying an acyl-group to the sn-2 position of the glycerol backbone. PA is then transferred to the inner mitochondrial membrane to continue cardiolipin synthesis. Fourth, magnesium-dependent phosphatidate cytidylyltransferase catalyzes the conversion of PA into CDP-diacylglycerol. Fifth, CDP-diacylglycerol--glycerol-3-phosphate 3-phosphatidyltransferase synthesizes phosphatidylglycerophosphate (PGP). Sixth, phosphatidylglycerophosphatase and protein-tyrosine phosphatase dephosphorylates PGP to form phosphatidylglycerol (PG). Last, cardiolipin synthase catalyzes the synthesis of cardiolipin by transferring a phosphatidyl group from a second CDP-diacylglycerol to PG. It requires a divalent metal cation cofactor.

References
PMID 3027100, PMID 3755721, PMID 3015943, PMID 1721057, PMID 16682971, PMID 16141072